Gut microbiome atlas model msp_0214: Pantothenate and CoA biosynthesis
Organism: Alistipes sp. CAG:268 (metagenomic species pangenome msp_0214)
12 reactions.
The model file names no subsystems; reactions are grouped by the subsystem or pathway that their identifiers have in BiGG, VMH, KEGG or MetaCyc, so a group may be only a fragment of its pathway.

- 2 Pyruvate + H+ => CO2 + ALCTT in the cytosol. 2-Acetolactate pyruvate-lyase (carboxylating) (EC 2.2.1.6, 4.1.3.18), no gene assigned.
- NADPH + H+ + ALCTT => NADP + 2,3-Dihydroxy-isovalerate in the cytosol. 2,3-Dihydroxy-3-methylbutanoate:NADP+ oxidoreductase (isomerizing) (EC 1.1.1.86), no gene assigned.
- 2,3-Dihydroxy-isovalerate => H2O + 3-Methyl-2-oxobutanoate in the cytosol. 2,3-Dihydroxy-3-methylbutanoate hydro-lyase (EC 4.2.1.9), no gene assigned.
- H2O + 3-Methyl-2-oxobutanoate + 5-10-Methylenetetrahydrofolate <=> Tetrahydrofolate + 2-Dehydropantoate in the cytosol. 5,10-Methylenetetrahydrofolate:3-methyl-2-oxobutanoate (EC 2.1.2.11), no gene assigned.
- NADPH + H+ + 2-Dehydropantoate => NADP + Pantoate in the cytosol. (R)-Pantoate:NADP+ 2-oxidoreductase (EC 1.1.1.169), no gene assigned.
- ATP + Pantetheine => ADP + Phosphopantetheine in the cytosol. ATP:pantothenate 4'-phosphotransferase (EC 2.7.1.33, 2.7.1.34), no gene assigned.
- ATP + Phosphopantetheine <=> PPi + Dephospho-CoA in the cytosol. ATP:pantetheine-4'-phosphate adenylyltransferase (EC 2.7.7.3), no gene assigned.
- ATP + Dephospho-CoA => ADP + CoA in the cytosol. ATP:dephospho-CoA 3'-phosphotransferase (EC 2.7.1.24), no gene assigned.
- ATP + N-Pantothenoylcysteine <=> ADP + (R)-4'-Phosphopantothenoyl-L-cysteine in the cytosol. ATP:pantothenate 4'-phosphotransferase (EC 2.7.1.33), no gene assigned.
- H+ + (R)-4'-Phosphopantothenoyl-L-cysteine => CO2 + Phosphopantetheine in the cytosol. N-[(R)-4'-Phosphopantothenoyl]-L-cysteine carboxy-lyase (EC 4.1.1.36), no gene assigned.
- ATP + PAN => ADP + 4-phosphopantothenate in the cytosol. ATP:pantothenate 4'-phosphotransferase (EC 2.7.1.33), no gene assigned.
- CTP + L-Cysteine + 4-phosphopantothenate => PPi + CMP + (R)-4'-Phosphopantothenoyl-L-cysteine in the cytosol. phosphopantothenate-cysteine ligase (EC 6.3.2.5), no gene assigned.